Aminoacyl-tRNA biosynthesis in Clostridioides difficile 630
Subsystem of Clostridium difficile 630 (csbl/Jenior_CdifficileGENRE_2021), a genome-scale metabolic model of Clostridioides difficile 630. It holds 20 reactions and 23 genes.
The model file names no subsystems; reactions are grouped by the subsystem or pathway that their identifiers have in BiGG, VMH, KEGG or MetaCyc, so a group may be only a fragment of its pathway.

- ATP + L-Alanine + 0.05 RNA transcription <-> PPi + AMP + H+ + L-Alanyl-tRNA in the cytosol. L-Alanine:tRNA(Ala) ligase (AMP-forming) (EC 6.1.1.7), encoded by 272563.8.peg.1347.
- ATP + L-Arginine + 0.05 RNA transcription <-> PPi + AMP + H+ + L-Arginyl-tRNA in the cytosol. L-Arginine:tRNA(Arg) ligase (AMP-forming) (EC 6.1.1.19), encoded by 272563.8.peg.746.
- ATP + L-Asparagine + 0.05 RNA transcription <-> PPi + AMP + H+ + Asn-tRNA(Asn) in the cytosol. L-Asparagine:tRNA(Asn) ligase (AMP-forming) (EC 6.1.1.22), encoded by 272563.8.peg.2360.
- ATP + L-Aspartate + 0.05 RNA transcription <-> PPi + AMP + H+ + L-Aspartyl-tRNA(Asp) in the cytosol. L-Aspartate:tRNA(Asp) ligase (AMP-forming) (EC 6.1.1.12, 6.1.1.23), encoded by 272563.8.peg.2866.
- ATP + L-Cysteine + 0.05 RNA transcription <-> PPi + AMP + H+ + L-Cysteinyl-tRNA(Cys) in the cytosol. L-Cysteine:tRNA(Cys) ligase (AMP-forming) (EC 6.1.1.16), encoded by 272563.8.peg.62.
- ATP + L-Glutamine + 0.05 RNA transcription <-> PPi + AMP + H+ + Gln-tRNA(Gln) in the cytosol. L-Glutamine:tRNA(Gln) ligase (AMP-forming) (EC 6.1.1.18), encoded by 272563.8.peg.2166.
- ATP + L-Glutamate + 0.05 RNA transcription <-> PPi + AMP + H+ + Glu-tRNA(Gln) in the cytosol. L-Glutamate:tRNA(Gln) ligase (AMP-forming) (EC 6.1.1.24), encoded by 272563.8.peg.60.
- ATP + Glycine + 0.05 RNA transcription <-> PPi + AMP + H+ + Glycyl-tRNA(Gly) in the cytosol. Glycine:tRNA(Gly) ligase (AMP-forming) (EC 6.1.1.14), encoded by 272563.8.peg.2551 and 272563.8.peg.2552.
- ATP + L-Histidine + 0.05 RNA transcription <-> PPi + AMP + H+ + L-Histidyl-tRNA(His) in the cytosol. L-Histidine:tRNA(His) ligase (AMP-forming) (EC 6.1.1.21), encoded by 272563.8.peg.2867.
- ATP + L-Isoleucine + 0.05 RNA transcription <-> PPi + AMP + H+ + L-Isoleucyl-tRNA(Ile) in the cytosol. L-Isoleucine:tRNA(Ile) ligase (AMP-forming) (EC 6.1.1.5), encoded by 272563.8.peg.2741.
- ATP + L-Leucine + 0.05 RNA transcription <-> PPi + AMP + H+ + L-Leucyl-tRNA in the cytosol. L-Leucine:tRNA(Leu) ligase (AMP-forming) (EC 6.1.1.4), encoded by 272563.8.peg.2644.
- ATP + L-Lysine + 0.05 RNA transcription <-> PPi + AMP + H+ + L-Lysyl-tRNA in the cytosol. L-Lysine:tRNALys ligase (AMP-forming) (EC 6.1.1.6), encoded by 272563.8.peg.3722.
- ATP + L-Methionine + 0.05 RNA transcription <-> PPi + AMP + H+ + L-Methionyl-tRNA in the cytosol. L-Methionine:tRNAMet ligase (AMP-forming) (EC 6.1.1.10), encoded by 272563.8.peg.3708.
- ATP + L-Phenylalanine + 0.05 RNA transcription <-> PPi + AMP + H+ + L-Phenylalanyl-tRNA(Phe) in the cytosol. L-Phenylalanine:tRNA(Ala) ligase (AMP-forming) (EC 6.1.1.20), encoded by 272563.8.peg.734 and 272563.8.peg.735.
- ATP + L-Proline + 0.05 RNA transcription <-> PPi + AMP + H+ + L-Prolyl-tRNA(Pro) in the cytosol. L-Proline:tRNA(Pro) ligase (AMP-forming) (EC 6.1.1.15), encoded by 272563.8.peg.58.
- ATP + L-Serine + 0.05 RNA transcription <-> PPi + AMP + H+ + L-Seryl-tRNA(Ser) in the cytosol. L-Serine:tRNA(Ser) ligase (AMP-forming) (EC 6.1.1.11), encoded by 272563.8.peg.22 or 272563.8.peg.2968.
- ATP + L-Threonine + 0.05 RNA transcription <-> PPi + AMP + H+ + L-Threonyl-tRNA(Thr) in the cytosol. L-Threonine:tRNA(Thr) ligase (AMP-forming) (EC 6.1.1.3), encoded by 272563.8.peg.601.
- ATP + L-Tryptophan + 0.05 RNA transcription <-> PPi + AMP + H+ + L-Tryptophanyl-tRNA(Trp) in the cytosol. L-Tryptophan -tRNA(Trp) ligase (AMP-forming) (EC 6.1.1.2), encoded by 272563.8.peg.2733.
- ATP + L-Tyrosine + 0.05 RNA transcription <-> PPi + AMP + H+ + L-Tyrosyl-tRNA(Tyr) in the cytosol. L-Tyrosine:tRNA(Tyr) ligase (AMP-forming) (EC 6.1.1.1), encoded by 272563.8.peg.1597.
- ATP + L-Valine + 0.05 RNA transcription <-> PPi + AMP + H+ + L-Valyl-tRNA(Val) in the cytosol. L-Valine:tRNAVal ligase (AMP-forming) (EC 6.1.1.9), encoded by 272563.8.peg.3409.

Genes: 272563.8.peg.1347, 272563.8.peg.746, 272563.8.peg.2360, 272563.8.peg.2866, 272563.8.peg.62, 272563.8.peg.2166, 272563.8.peg.60, 272563.8.peg.2551, 272563.8.peg.2552, 272563.8.peg.2867, 272563.8.peg.2741, 272563.8.peg.2644, 272563.8.peg.3722, 272563.8.peg.3708, 272563.8.peg.734, 272563.8.peg.735, 272563.8.peg.58, 272563.8.peg.22, 272563.8.peg.2968, 272563.8.peg.601, 272563.8.peg.2733, 272563.8.peg.1597, 272563.8.peg.3409